Lysine metabolism in Salmonella enterica subsp enterica serovar Agona str 04 O 05
Subsystem of AGORA2 Salmonella enterica subsp enterica serovar Agona str 04 O 05, a genome-scale metabolic model of Salmonella enterica subsp enterica serovar Agona str 04 O 05, version 2.01. It holds 22 reactions and 24 genes.

1. 2-oxodipate:lipoamide 2-oxidoreductase(decarboxylating and acceptor-succinylating)
   2-oxoadipate(2-) + CoA + NAD+ → CO2 + glutaryl-CoA(5-) + NADH  (cytosol)
   Genes: WP_000972961.1

2. Lysine biosynthesis AAA pathway 2/AcetylCoA to Lysine
   N2-Acetyl-L-aminoadipyl-delta-phosphate + NADPH → N2-Acetyl-L-aminoadipate semialdehyde + NADP+ + phosphate  (cytosol)
   Genes: SA04_RS11145 or WP_000799940.1 or WP_001289141.1

3. N2-(D-1-carboxylethyl)-L-lysine:NADP+ oxidoreductase (L-lysine-forming)
   H2O + Lysopine + NADP+ ⇌ H+ + L-lysine + NADPH + Pyruvate  (cytosol)
   Genes: SA04_RS25130 or WP_000412193.1

4. Lysine 2,3-aminomutase (EC 5.4.3.2)
   L-lysine ⇌ (3S)-3,6-Diaminohexanoate  (cytosol)
   Genes: SA04_RS09915

5. lysine decarboxylase, EC 4.1.1.18
   H+ + L-lysine → 1,5-Diaminopentane + CO2  (cytosol)
   Genes: (WP_001278580.1 or WP_000978690.1) or SA04_RS27450 or SA04_RS26435

6. Cadaverine aminotranferase
   1,5-Diaminopentane + 2-Oxoglutarate → L-glutamate + H2O + H+ + Piperideine  (cytosol)

7. 5-aminopentanoate:2-oxoglutarate aminotransferase, EC 2.6.1.48
   5-Aminopentanoate + 2-Oxoglutarate ⇌ L-glutamate + 5-Oxopentanoate  (cytosol)

8. succinyldiaminopimelate transaminase, EC 2.6.1.17
   2-Oxoglutarate + N-Succinyl-LL-2,6-diaminoheptanedioate ⇌ L-glutamate + N-Succinyl-2-L-amino-6-oxoheptanedioate  (cytosol)
   Genes: 1265657.3.1241_8.peg

9. glutarate-semialdehyde:NAD+ oxidoreductase, EC 1.2.1.20
   H2O + NAD+ + 5-Oxopentanoate ⇌ Glutarate + 2 H+ + NADH  (cytosol)

10. glutaryl-CoA synthetase, EC 6.2.1.6
   ATP + CoA + Glutarate → ADP + glutaryl-CoA(5-) + phosphate  (cytosol)

11. Piperideine dehydrogenase, EC 1.5.1
   2 H2O + NAD+ + Piperideine → 5-Aminopentanoate + H+ + NADH  (cytosol)

12. Lysine racemase
   L-lysine ⇌ D-lysine  (cytosol)
   Genes: SA04_RS19890 or SA04_RS12020

13. D-2,6-Diaminohexanoic acid 5,6-aminomutase
   D-lysine ⇌ 2,5-Diaminohexanoate  (cytosol)
   Genes: WP_000045270.1

14. 4-hydroxy-tetrahydrodipicolinate synthase
   L-Aspartate 4-semialdehyde + Pyruvate ⇌ 4-hydroxy-tetrahydrodipicolinate + H2O + H+  (cytosol)
   Genes: 1265657.3.1560.peg

15. 4-hydroxy-tetrahydrodipicolinate reductase
   4-hydroxy-tetrahydrodipicolinate + H+ + NADH ⇌ H2O + NAD+ + 2,3,4,5-Tetrahydrodipicolinate  (cytosol)
   Genes: 1265657.3.340.peg

16. tetrahydrodipicolinate succinylase, EC 2.3.1.117
   H2O + Succinyl-CoA + 2,3,4,5-Tetrahydrodipicolinate → CoA + N-Succinyl-2-L-amino-6-oxoheptanedioate  (cytosol)
   Genes: 1265657.3.4355.peg

17. N-acetyl-L,L-diaminopimelate deacetylase, EC 3.5.1.47
   H2O + N6-Acetyl-LL-2,6-diaminoheptanedioate ⇌ LL-2,6-Diaminoheptanedioate + Acetate  (cytosol)
   Genes: 1265657.3.1071_17.peg

18. diaminopimelate epimerase, EC 5.1.1.7
   LL-2,6-Diaminoheptanedioate ⇌ meso-2,6-Diaminoheptanedioate  (cytosol)
   Genes: WP_001160671.1 or SA04_RS11855

19. diaminopimelate decarboxylase, EC 4.1.1.20
   meso-2,6-Diaminoheptanedioate + H+ → CO2 + L-lysine  (cytosol)
   Genes: 1265657.3.3851_21.peg

20. HMR 6975, EC 2.1.1.43
   S-Adenosyl-L-methionine + Peptidyl-L-lysine → Protein N6-Methyl-L-Lysine + S-Adenosyl-L-homocysteine  (cytosol)
   Genes: SA04_RS12755

21. S-Adenosyl-L-Methionine:Cytochrome-C-L-Lysine N6-Methyltransferase, EC 2.1.1.43
   Protein N6-Methyl-L-Lysine + S-Adenosyl-L-methionine → Protein N6,N6-dimethyl-L-lysine + S-Adenosyl-L-homocysteine  (cytosol)
   Genes: SA04_RS12755

22. succinyl-diaminopimelate desuccinylase, EC 3.5.1.18
   H2O + N-Succinyl-LL-2,6-diaminoheptanedioate → LL-2,6-Diaminoheptanedioate + Succinate  (cytosol)
   Genes: 1265657.3.1566.peg